One subsystem of iJL197 (jclachance/iJL208), a genome-scale metabolic model of an organism or community that the file does not name: 12 reactions and 15 genes.

reaction | equation | compartment | EC | gene rule | PMID
dihydroxyacetone kinase | ATP + Dihydroxyacetone → ADP + Dihydroxyacetone phosphate + H+ | cytosol | 2.7.1.29 | Mfl229 | - Closed in the default model.
fructose-bisphosphate aldolase | D-Fructose 1,6-bisphosphate ⇌ Dihydroxyacetone phosphate + Glyceraldehyde 3-phosphate | cytosol | 4.1.2.13 | Mfl644 | -
triose-phosphate isomerase | Dihydroxyacetone phosphate ⇌ Glyceraldehyde 3-phosphate | cytosol | 5.3.1.1 | tpiA | -
glyceraldehyde-3-phosphate dehydrogenase | Glyceraldehyde 3-phosphate + NAD+ + Phosphate ⇌ 3-Phospho-D-glyceroyl phosphate + H+ + NADH | cytosol | 1.2.1.12, 1.2.1.59 | Mfl578 | -
phosphoglycerate kinase | 3-Phospho-D-glycerate + ATP ⇌ 3-Phospho-D-glyceroyl phosphate + ADP | cytosol | 2.7.2.3 | pgk | -
glyceraldehyde-3-phosphate dehydrogenase (NADP) | Glyceraldehyde 3-phosphate + H2O + NADP+ ⇌ 3-Phospho-D-glycerate + 2 H+ + NADPH | cytosol | - | putA | -
phosphoglycerate mutase | D-Glycerate 2-phosphate ⇌ 3-Phospho-D-glycerate | cytosol | 5.4.2.1, 5.4.2.11, 5.4.2.12 | Mfl502 | -
enolase | D-Glycerate 2-phosphate ⇌ H2O + Phosphoenolpyruvate | cytosol | 4.2.1.11 | eno | -
hexokinase (D-glucose:ATP) | ATP + D-Glucose → ADP + D-Glucose 6-phosphate + H+ | cytosol | 2.7.1.1, 2.7.1.2 | Mfl497 | -
glucose-6-phosphate isomerase | D-Glucose 6-phosphate ⇌ D-Fructose 6-phosphate | cytosol | 5.3.1.9 | pgi | -
phosphofructokinase | ATP + D-Fructose 6-phosphate → ADP + D-Fructose 1,6-bisphosphate + H+ | cytosol | 2.7.1.11 | pfkA | -
pyruvate dehydrogenase | CoA + NAD+ + Pyruvate → Acetyl-CoA + CO2 + NADH | cytosol | 1.2.1, 1.2.1.51, 1.2.4.1 | Mfl041 and Mfl042 and (Mfl039 and Mfl040) | -

Genes: Mfl229, eno, Mfl644, Mfl578, putA, Mfl497, Mfl041, Mfl042, Mfl039, Mfl040, pfkA, pgi, pgk, Mfl502, tpiA

Subsystem: Glycolysis/Gluconeogenesis